AGORA2 Lactobacillus paracasei 32G: Xenobiotics metabolism
Organism: Lactobacillus paracasei 32G
32 reactions and 27 genes.
Reactions are grouped by the subsystem they have in other AGORA2 strains.

1. 5-Amino-4-imidazole carboxylate synthase (AIZLCS)
   5-Aminoimidazole + Carbon dioxide ⇌ 4-Amino-5-imidazolecarboxylic acid + proton  (cytoplasm)
   Genes: WP_003576767.1

2. alcophosphamide:NAD+ oxidoreductase (APOR)
   Aldophosphamide + proton + Nicotinamide adenine dinucleotide - reduced ⇌ Alcophosphamide + Nicotinamide adenine dinucleotide  (cytoplasm)
   Genes: WP_003574031.1 or WP_003576741.1 or LCA32G_RS04085 or WP_003576777.1

3. N(alpha)-Benzyloxycarbonyl-L-leucine urethanehydrolase (BOCLUH)
   N(alpha)-Benzyloxycarbonyl-L-leucine + Water + proton ⇌ Hydroxymethylbenzene|Phenylcarbinol|Phenylmethanol|Benzenemethanol|alpha-Hydroxytoluene|Benzyl alcohol + Carbon dioxide + L-leucine  (cytoplasm)
   Genes: LCA32G_RS08225 or WP_003575269.1

4. 2-carboxybenzaldehyde dehydrogenase (CBZALDDH)
   Water + Nicotinamide adenine dinucleotide + o-Formylbenzoic acid ⇌ 2 proton + Nicotinamide adenine dinucleotide - reduced + Phthalate  (cytoplasm)
   Genes: WP_003572979.1 or LCA32G_RS00585

5. 3-Carboxy-2-hydroxymuconate semialdehyde decarboxylase (CHMSADC)
   2-Hydroxymuconate semialdehyde + Carbon dioxide ⇌ 3-Carboxy-2-hydroxymuconate semialdehyde + proton  (cytoplasm)
   Genes: WP_003576767.1

6. Bis(4-chlorophenyl)methane carboxylase (CLPMC)
   Bis(4-chlorophenyl)methane + Carbon dioxide ⇌ Bis(4-chlorophenyl)acetate + proton  (cytoplasm)
   Genes: WP_003576767.1

7. cis-3-Chloro-2-propene-1-ol:NAD+ oxidoreductase (CLPOR)
   cis-3-Chloro-2-propene-1-ol + Nicotinamide adenine dinucleotide ⇌ cis-3-Chloroallyl aldehyde + proton + Nicotinamide adenine dinucleotide - reduced  (cytoplasm)
   Genes: WP_003576741.1 or LCA32G_RS04085 or WP_003576777.1 or WP_003574031.1

8. Cyromazine hydrolase (CMZNH)
   Cyclopropylmelamine + Water + proton ⇌ N-Cyclopropylammeline + Ammonium  (cytoplasm)
   Genes: LCA32G_RS07845

9. N-Cyclopropylammeline Hydrolase (CPAMLNH)
   N-Cyclopropylammeline + Water + proton ⇌ N-Cyclopropylammelide + Ammonium  (cytoplasm)
   Genes: LCA32G_RS07845

10. N-Cyclopropylammelide Hydrolase (CPALDH)
   N-Cyclopropylammelide + Water + proton ⇌ Cyanuric acid + Cyclopropylamine  (cytoplasm)
   Genes: LCA32G_RS07845

11. Dichloromethane chloride-lyase (chloride-hydrolysing) (DCMTHCL)
   Dichloromethane + Water ⇌ 2 Hydrochloric Acid + formaldehyde  (cytoplasm)
   Genes: LCA32G_RS04680 or WP_003564144.1

12. formaldehyde:NAD+ oxidoreductase (mycothiol-formylating) (FALDOR)
   formaldehyde + Mycothiol + Nicotinamide adenine dinucleotide ⇌ proton + Nicotinamide adenine dinucleotide - reduced + S-Formylmycothiol  (cytoplasm)
   Genes: LCA32G_RS00585 or WP_003572979.1

13. 5-deoxy-5-fluorocytidine aminohydrolase (DOFCAH)
   5-Deoxy-5-fluorocytidine + Water + proton ⇌ 5-Deoxy-5-fluorouridine + Ammonium  (cytoplasm)
   Genes: LCA32G_RS08650

14. N-Formimino-L-aspartate hydroxylase (FASPH)
   N-Formimino-L-aspartate ⇌ Water + Imidazolone acetate  (cytoplasm)
   Genes: LCA32G_RS11450 or WP_003567159.1

15. 5-fluorouridine monophosphate:diphosphate phospho-alpha-D-ribosyl-transferase (FUMNPRT)
   5-Fluorouracil + proton + 5-Phospho-alpha-D-ribose 1-diphosphate ⇌ 5-Fluorouridine monophosphate + Diphosphate  (cytoplasm)
   Genes: WP_003576033.1 or LCA32G_RS10730

16. ATP:guanidinoethyyl-methyl-phosphate phosphotransferase (GEMPPT)
   ATP + Guanidinoethyl methyl phosphate ⇌ ADP + proton + N-Phosphoguanidinoethyl methyl phosphate  (cytoplasm)
   Genes: LCA32G_RS12915

17. 2-hydroxybiphenyl-2-sulfinate sulfohydrolase (HBPSSH)
   Water + 2-(2-Hydroxyphenyl)benzenesulfinate ⇌ 2-Hydroxybiphenyl + proton + Sulfite  (cytoplasm)
   Genes: LCA32G_RS14090 or LCA32G_RS13230

18. 2-Hydroxy-cyclohexan-1-one amidohydrolase (HCHAH)
   epsilon-Caprolactam + Water ⇌ 6-Aminohexanoate  (cytoplasm)
   Genes: WP_003567159.1 or LCA32G_RS11450

19. 2-Hydroxyisophthalate Decarboxylase (HIPDC)
   proton + 2-Hydroxy-1,3-benzenedicarboxylic acid ⇌ Carbon dioxide + Salicylic acid, o-Hydroxybenzoic acid  (cytoplasm)
   Genes: WP_003576767.1

20. Trichloroethanol:NAD+ Oxidoreductase (HMR_7038), EC 1.1.1.1
   Chloral Hydrate + proton + Nicotinamide adenine dinucleotide - reduced → Trichloroethanol + Water + Nicotinamide adenine dinucleotide  (cytoplasm)
   Genes: LCA32G_RS04085 or WP_003576777.1 or WP_003576741.1 or WP_003574031.1

21. 4-Hydroxymethylsalicylaldehyde: NAD+ Oxidoreductase (HMSALDOR)
   2-Hydroxy-4-hydroxymethyl-benzaldehyde + Water + Nicotinamide adenine dinucleotide ⇌ 4-Hydroxymethylsalicylate + 2 proton + Nicotinamide adenine dinucleotide - reduced  (cytoplasm)
   Genes: WP_003572979.1 or LCA32G_RS00585

22. 1-Hydroxy-2-naphthaldehyde: NAD+ Oxidoreductase (HNALDOR)
   1-Hydroxy-2-naphthaldehyde + Water + Nicotinamide adenine dinucleotide ⇌ 1-Hydroxy-2-naphthoate + 2 proton + Nicotinamide adenine dinucleotide - reduced  (cytoplasm)
   Genes: LCA32G_RS00585 or WP_003572979.1

23. 4-hydroxy-5-phenyltetrahydro-1,3-oxazin-2-one:NAD+ oxidoreductase (HPTHOOR)
   4-Hydroxy-5-phenyltetrahydro-1,3-oxazin-2-one + Nicotinamide adenine dinucleotide ⇌ 5-Phenyl-1,3-oxazinane-2,4-dione + proton + Nicotinamide adenine dinucleotide - reduced  (cytoplasm)
   Genes: WP_003574031.1 or LCA32G_RS04085 or WP_003576777.1 or WP_003576741.1

24. ATP:5-methyldeoxycytidine-5-phosphate phosphotransferase (MDOCPPT)
   ATP + Deoxy-5-methylcytidylate ⇌ 5-Methyldeoxycytidine diphosphate + ADP  (cytoplasm)
   Genes: WP_003565806.1

25. 3-Methylsalicylaldehyde: NAD+ Oxidoreductase (MSALDOR)
   Water + 2-Hydroxy-3-methylbenzaldehyde + Nicotinamide adenine dinucleotide ⇌ 3-Methylsalicylate + 2 proton + Nicotinamide adenine dinucleotide - reduced  (cytoplasm)
   Genes: LCA32G_RS00585 or WP_003572979.1

26. 1-Naphthaldehyde: NAD+ Oxidoreductase (NPTHALDOR)
   1-Naphthaldehyde + Water + Nicotinamide adenine dinucleotide ⇌ alpha-Naphthoic acid + 2 proton + Nicotinamide adenine dinucleotide - reduced  (cytoplasm)
   Genes: WP_003572979.1 or LCA32G_RS00585

27. 2-Naphthaldehyde: NAD+ Oxidoreductase (NPTHLTOR)
   2-Naphthaldehyde + Water + Nicotinamide adenine dinucleotide ⇌ beta-Naphthoic acid + 2 proton + Nicotinamide adenine dinucleotide - reduced  (cytoplasm)
   Genes: WP_003572979.1 or LCA32G_RS00585

28. 2-phenyl-1,3-propanediol monocarbamate:NAD+ oxidoreductase (PPDMCOR)
   2-Phenyl-1,3-propanediol monocarbamate + Nicotinamide adenine dinucleotide ⇌ 3-Carbamoyl-2-phenylpropionaldehyde + proton + Nicotinamide adenine dinucleotide - reduced  (cytoplasm)
   Genes: WP_003574031.1 or WP_003576741.1 or WP_003576777.1 or LCA32G_RS04085

29. ATP:streptomycin 6-phosphotransferase (SMCNPT)
   ATP + Streptomycin ⇌ ADP + Streptomycin 6-phosphate  (cytoplasm)
   Genes: LCA32G_RS06485

30. trans-3-Chloro-2-propene-1-ol:NAD+ oxidoreductase (TCLPOR)
   Nicotinamide adenine dinucleotide + trans-3-Chloro-2-propene-1-ol ⇌ proton + Nicotinamide adenine dinucleotide - reduced + trans-3-Chloroallyl aldehyde  (cytoplasm)
   Genes: WP_003574031.1 or WP_003576741.1 or WP_003576777.1 or LCA32G_RS04085

31. 6-thioinosine 5-monophosphate:NAD+ oxidoreductase (TIMNPOR)
   6-Thioinosine 5-monophosphate + Water + Nicotinamide adenine dinucleotide ⇌ 6-Thioxanthine 5-monophosphate + proton + Nicotinamide adenine dinucleotide - reduced  (cytoplasm)
   Genes: WP_003562953.1

32. ATP:viomycin O-phosphotransferase (VMCNPT)
   ATP + Viomycin ⇌ ADP + proton + O-Phosphoviomycin  (cytoplasm)
   Genes: WP_003575738.1 or LCA32G_RS07985 or WP_003574426.1 or WP_003565665.1